Nitrogen metabolism in Staphylococcus lugdunensis
Subsystem of 28035.9 (emmamglass/PATHGENN), a genome-scale metabolic model of Staphylococcus lugdunensis. It holds 5 reactions and 11 genes.
The model file names no subsystems; reactions are grouped by the subsystem or pathway that their identifiers have in BiGG, VMH, KEGG or MetaCyc, so a group may be only a fragment of its pathway.
Identifiers like metf:CFE53_03355 are KEGG genes, often of other species, which seem to stand in for this genome's matching genes.

1. reduced ferredoxin:dinitrogen oxidoreductase (ATP-hydrolysing) (rxn06874_c), EC 1.18.6.1
   N2 + 8 Reducedferredoxin + 16 H2O + 16 ATP <-> 8 Oxidizedferredoxin + H2 + 16 ADP + 16 Phosphate + 2 NH3 + 6 H+  (cytosol)
   Genes: metf:CFE53_03355

2. ATP:carbamate phosphotransferase (rxn01016_c), EC 2.7.2.2
   Carbamate + ATP <-> ADP + Carbamoylphosphate  (cytosol)
   Genes: haxi:HAALTHF_04080n or slg:SLGD_01702 or slg:SLGD_01701

3. ethylnitronate:oxygen 2-oxidoreductase (nitrite-forming) (rxn14250_c), EC 1.13.12.16
   Ethylnitronate + O2 + H+ + FMNH2 <-> H2O + FMN + Acetaldehyde + Nitrite  (cytosol)
   Genes: slg:SLGD_01952 or abut:Ami103574_14870

4. ammonium-hydroxide:NADP+ oxidoreductase (rxn14028_c), EC 1.7.1.4
   Nitrite + 3 NADH + 4 H+ -> NH4OH + H2O + 3 NAD  (cytosol)
   Genes: slg:SLGD_00595 or tcx:Tcr_1156 or pprf:DPRO_0387 or tma:TM0754 or slg:SLGD_00594

5. Nitrite Reductase (Nad(P)H) (rxn00569_c), EC 1.7.1.4
   2 H2O + 3 NADP + NH3 -> 3 NADPH + 4 H+ + Nitrite  (cytosol)